Lactobacillus paracasei strain 1316.rep1_LPAR (Tjmoutinho/Lactobacillus): Pyrimidine metabolism
Organism: Lacticaseibacillus paracasei
45 reactions and 37 genes.
The model file names no subsystems; reactions are grouped by the subsystem or pathway that their identifiers have in BiGG, VMH, KEGG or MetaCyc, so a group may be only a fragment of its pathway.

reaction | equation | compartment | EC | gene rule | PMID
ATP:CMP phosphotransferase | ATP + CMP + H+ <=> ADP + CDP | cytosol | 2.7.4.14, 2.7.4.25 | 1597_._17_._peg_._2110 | -
2'-Deoxycytidine diphosphate:oxidized-thioredoxin 2'-oxidoreductase | CDP + trdrd => H2O + dCDP + trdox | cytosol | 1.17.4.1 | 1597_._17_._peg_._1161 and 1597_._17_._peg_._2038 and 1597_._17_._peg_._2039 | -
ATP:dCDP phosphotransferase | ATP + dCDP <=> ADP + dCTP | cytosol | 2.7.4.6 | 1597_._17_._peg_._1152 | -
dCTP aminohydrolase (dUMP-forming) | 2 H2O + dCTP <=> PPi + NH3 + H+ + dUMP | cytosol | 3.5.4.30 | 1597_._17_._peg_._2640 | -
ATP:deoxyuridine 5'-phosphotransferase | ATP + Deoxyuridine <=> ADP + H+ + dUMP | cytosol | 2.7.1.21 | 1597_._17_._peg_._1371 | -
ATP:dUMP phosphotransferase | ATP + H+ + dUMP <=> ADP + dUDP | cytosol | 2.7.4.4, 2.7.4.9 | 1597_._17_._peg_._663 | -
ATP:dUDP phosphotransferase | ATP + dUDP <=> ADP + dUTP | cytosol | 2.7.4.6 | 1597_._17_._peg_._1152 | -
dUTP nucleotidohydrolase | H2O + dUTP => PPi + 2 H+ + dUMP | cytosol | 3.6.1.19, 3.6.1.23 | 1597_._17_._peg_._2703 or 1597_._17_._peg_._2483 | -
5,10-Methylenetetrahydrofolate:dUMP C-methyltransferase | 5-10-Methylenetetrahydrofolate + dUMP => dTMP + Dihydrofolate | cytosol | 2.1.1.45 | 1597_._17_._peg_._2101 | -
ATP:thymidine 5'-phosphotransferase | ATP + Thymidine <=> ADP + H+ + dTMP | cytosol | 2.7.1.21 | 1597_._17_._peg_._1371 | -
ATP:dTMP phosphotransferase | ATP + H+ + dTMP <=> ADP + dTDP | cytosol | 2.7.4.12, 2.7.4.13, 2.7.4.9 | 1597_._17_._peg_._149 | -
ATP:dTDP phosphotransferase | ATP + dTDP <=> ADP + TTP | cytosol | 2.7.4.6 | 1597_._17_._peg_._1152 | -
ATP:dCMP phosphotransferase | ATP + H+ + dCMP <=> ADP + dCDP | cytosol | 2.7.4.14, 2.7.4.25 | 1597_._17_._peg_._2110 | -
NADPH:oxidized-thioredoxin oxidoreductase | NADPH + H+ + trdox <=> NADP + trdrd | cytosol | 1.6.4.5, 1.8.1.9 | 1597_._17_._peg_._2526 or 1597_._17_._peg_._773 | -
2'-Deoxyuridine 5'-triphosphate:oxydized-thioredoxin 2'-oxidoreductase | CTP + trdrd => H2O + dCTP + trdox | cytosol | 1.17.4.2 | 1597_._17_._peg_._1389 | -
2'-Deoxyuridine 5'-triphosphate:oxydized-thioredoxin 2'-oxidoreductase | UTP + trdrd => H2O + dUTP + trdox | cytosol | 1.17.4.2 | 1597_._17_._peg_._1389 | -
2'-Deoxyuridine 5'-diphosphate:oxidized-thioredoxin 2'-oxidoreductase | UDP + trdrd => H2O + dUDP + trdox | cytosol | 1.17.4.1 | 1597_._17_._peg_._1161 and 1597_._17_._peg_._2038 and 1597_._17_._peg_._2039 | -
ATP:CDP phosphotransferase | ATP + CDP <=> ADP + CTP | cytosol | 2.7.4.6 | 1597_._17_._peg_._1152 | -
UTP:ammonia ligase(ADP-forming) | ATP + NH3 + UTP <=> ADP + Phosphate + CTP + 2 H+ | cytosol | 6.3.4.2 | 1597_._17_._peg_._1351 or 1597_._17_._peg_._1084 | -
dCMP aminohydrolase | H2O + H+ + dCMP => NH3 + dUMP | cytosol | 3.5.4.12 | 1597_._17_._peg_._2052 | -
(S)-Dihydroorotate amidohydrolase | H2O + S-Dihydroorotate <=> H+ + N-Carbamoyl-L-aspartate | cytosol | 3.5.2.3 | 1597_._17_._peg_._2022 | -
ITP:cytidine 5'-phosphotransferase | ITP + Cytidine <=> CMP + H+ + IDP | cytosol | 2.7.1.48 | 1597_._17_._peg_._2110 | -
ITP:uridine 5'-phosphotransferase | ITP + Uridine <=> H+ + IDP + UMP | cytosol | 2.7.1.48 | 1597_._17_._peg_._624 | -
GTP:uridine 5'-phosphotransferase | GTP + Uridine <=> GDP + H+ + UMP | cytosol | 2.7.1.48 | 1597_._17_._peg_._624 | -
ATP:UMP phosphotransferase | ATP + H+ + UMP <=> ADP + UDP | cytosol | 2.7.4.14, 2.7.4.22, 2.7.4.4 | 1597_._17_._peg_._209 or 1597_._17_._peg_._663 | -
ATP:uridine 5'-phosphotransferase | ATP + Uridine <=> ADP + H+ + UMP | cytosol | 2.7.1.48 | 1597_._17_._peg_._624 | -
GTP:cytidine 5'-phosphotransferase | GTP + Cytidine <=> GDP + CMP + H+ | cytosol | 2.7.1.-, 2.7.1.48 | 1597_._17_._peg_._624 | -
2',3'-Cyclic CMP 3'-nucleotidohydrolase | H2O + 2',3'-Cyclic CMP => H+ + 3'-CMP | cytosol | 3.1.4.16 | 1597_._17_._peg_._2128 | -
2',3'-Cyclic UMP 3'-nucleotidohydrolase | H2O + 2',3'-Cyclic UMP => H+ + 3'-UMP | cytosol | 3.1.4.16 | 1597_._17_._peg_._2128 | -
hydrogen-carbonate:L-glutamine amido-ligase (ADP-forming, carbamate-phosphorylating) | H2O + 2 ATP + L-Glutamine + H2CO3 => 2 ADP + Phosphate + L-Glutamate + 2 H+ + Carbamoylphosphate | cytosol | 6.3.5.5 | 1597_._17_._peg_._2020 and 1597_._17_._peg_._2021 | -
Carbamoyl-phosphate:L-aspartate carbamoyltransferase | L-Aspartate + Carbamoylphosphate => Phosphate + H+ + N-Carbamoyl-L-aspartate | cytosol | 2.1.3.2 | 1597_._17_._peg_._2023 | -
ATP:cytidine 5'-phosphotransferase | ATP + Cytidine <=> ADP + CMP + H+ | cytosol | 2.7.1.-, 2.7.1.213, 2.7.1.48 | 1597_._17_._peg_._624 | -
Deoxycytidine aminohydrolase | H2O + H+ + Deoxycytidine => NH3 + Deoxyuridine | cytosol | 3.5.4.14, 3.5.4.5 | 1597_._17_._peg_._2640 or 1597_._17_._peg_._653 | -
deoxyuridine:orthophosphate 2-deoxy-D-ribosyltransferase | Phosphate + Deoxyuridine <=> Uracil + deoxyribose-1-phosphate | cytosol | 2.4.2.1, 2.4.2.23, 2.4.2.3 | 1597_._17_._peg_._1901 or 1597_._17_._peg_._1965 | -
uracil hydro-lyase (adding D-ribose 5-phosphate;pseudouridine-5'-phosphate-forming) | Uracil + ribose-5-phosphate => H2O + Pseudouridine 5'-phosphate | cytosol | 3.2.-.-, 4.2.1.70 | 1597_._17_._peg_._2026 and 1597_._17_._peg_._2116 and 1597_._17_._peg_._2464 | -
UMP:diphosphate phospho-alpha-D-ribosyltransferase | Uracil + PRPP => PPi + H+ + UMP | cytosol | 2.4.2.9 | 1597_._17_._peg_._1376 and 1597_._17_._peg_._2025 | -
Uridine:phosphate alpha-D-ribosyltransferase | Phosphate + Uridine <=> Uracil + Ribose 1-phosphate | cytosol | 2.4.2.2, 2.4.2.3 | 1597_._17_._peg_._1965 | -
Cytidine:orthophosphate alpha-D-ribosyltransferase | Phosphate + Cytidine <=> Cytosine + Ribose 1-phosphate | cytosol | 2.4.2.2 | 1597_._17_._peg_._1965 | -
(S)-dihydroorotate:fumarate oxidoreductase | O2 + S-Dihydroorotate => H2O2 + Orotate | cytosol | 1.3.3.1, 1.3.98.1 | 1597_._17_._peg_._560 | -
Orotidine-5'-phosphate:diphosphate phospho-alpha-D-ribosyl-transferase | PRPP + Orotate => PPi + H+ + Orotidylic acid | cytosol | 2.4.2.10 | 1597_._17_._peg_._2017 or 1597_._17_._peg_._353 | -
orotidine-5'-phosphate carboxy-lyase (UMP-forming) | H+ + Orotidylic acid => CO2 + UMP | cytosol | 4.1.1.23 | 1597_._17_._peg_._2018 | -
Cytidine aminohydrolase | H2O + H+ + Cytidine => NH3 + Uridine | cytosol | 3.5.4.5 | 1597_._17_._peg_._2640 or 1597_._17_._peg_._653 | -
ATP:UDP phosphotransferase | ATP + UDP <=> ADP + UTP | cytosol | 2.7.4.6 | 1597_._17_._peg_._1152 | -
UTP:L-glutamine amido-ligase (ADP-forming) | H2O + ATP + L-Glutamine + UTP => ADP + Phosphate + L-Glutamate + CTP + 2 H+ | cytosol | 6.3.4.2 | 1597_._17_._peg_._1351 or 1597_._17_._peg_._1084 | -
UTP:cytidine 5'-phosphotransferase | UTP + Cytidine <=> UDP + CMP + H+ | cytosol | 2.7.1.48 | 1597_._17_._peg_._624 | -